Porphyrin and chlorophyll metabolism in an organism or community that the file does not name
Subsystem of bin7.fa_assembly.RAST.mdl (vicru93/Community-scale-metabolic-modelling-in-AD), a genome-scale metabolic model of an organism or community that the file does not name. It holds 19 reactions and 7 genes.
The model file names no subsystems; reactions are grouped by the subsystem or pathway that their identifiers have in BiGG, VMH, KEGG or MetaCyc, so a group may be only a fragment of its pathway.

1. 5-aminolevulinate hydro-lyase (adding 5-aminolevulinate and cyclizing; porphobilinogen-forming), EC 4.2.1.24
   2 5-Aminolevulinate -> 2 H2O + H+ + Porphobilinogen  (cytosol)
   Genes: bin7.fa_assembly.RAST.CDS.262 and bin7.fa_assembly.RAST.CDS.262_mRNA

2. porphobilinogen:(4-[2-carboxyethyl]-3-[carboxymethyl]pyrrol-2-yl)methyltransferase (hydrolysing), EC 2.5.1.61, 4.3.1.8
   H2O + 4 Porphobilinogen -> 4 NH3 + Hydroxymethylbilane  (cytosol)

3. Hydroxymethylbilane hydro-lyase(cyclizing), EC 4.2.1.75
   Hydroxymethylbilane <-> H2O + UroporphyrinogenIII  (cytosol)
   Genes: bin7.fa_assembly.RAST.CDS.260

4. Uroporphyrinogen-III carboxy-lyase, EC 4.1.1.37
   4 H+ + UroporphyrinogenIII -> 4 CO2 + CoproporphyrinogenIII  (cytosol)

5. coproporphyrinogen-III:S-adenosyl-L-methionine oxidoreductase(decarboxylating), EC 1.3.98.3, 1.3.99.22
   CoproporphyrinogenIII + 2 S-Adenosyl-L-methionine -> 2 CO2 + 2 L-Methionine + ProtoporphyrinogenIX + 2 5'-Deoxyadenosine  (cytosol)

6. S-Adenosyl-L-methionine:uroporphyrin-III C-methyltransferase, EC 1.3.1.76
   NAD + Precorrin 2 <-> NADH + 2 H+ + Sirohydrochlorin  (cytosol)
   Genes: bin7.fa_assembly.RAST.CDS.1009

7. S-Adenosyl-L-methionine:uroporphyrin-III C-methyltransferase, EC 4.99.1.4
   2 H+ + Siroheme <-> Sirohydrochlorin + Fe2+  (cytosol)
   Genes: bin7.fa_assembly.RAST.CDS.1009

8. protoheme ferro-lyase (protoporphyrin-forming), EC 4.99.1.1
   Protoporphyrin + Fe2+ -> Heme + 2 H+  (cytosol)

9. cobyrinate:L-glutamine amido-ligase (ADP-forming), EC 6.3.5.11
   2 H2O + 2 ATP + 2 L-Glutamine + Cobyrinate -> 2 ADP + 2 Phosphate + 2 L-Glutamate + 2 H+ + Cob(II)yrinate diamide  (cytosol)
   Genes: bin7.fa_assembly.RAST.CDS.1722 and bin7.fa_assembly.RAST.CDS.1722_mRNA

10. precorrin-6A reductase, EC 1.3.1.54
   NADPH + H+ + Cobalt-precorrin 6 <-> NADP + Cobalt-precorrin 6B  (cytosol)
   Genes: bin7.fa_assembly.RAST.CDS.775

11. rxn07588, EC 2.1.1.-, 2.1.1.132
   S-Adenosyl-L-methionine + Cobalt-precorrin 6B <-> S-Adenosyl-homocysteine + H+ + Cobalt-precorrin 7  (cytosol)
   Genes: bin7.fa_assembly.RAST.CDS.775

12. S-adenosyl-L-methionine:cobalt-precorrin-7 C5-methyltransferase, EC 2.1.1.289
   S-Adenosyl-L-methionine + Cobalt-precorrin 7 <-> S-Adenosyl-homocysteine + H+ + Cobalt-precorrin 8  (cytosol)
   Genes: bin7.fa_assembly.RAST.CDS.775

13. S-adenosyl-L-methionine:precorrin-7 C15-methyltransferase (C-12-decarboxylating), EC 2.1.1.196
   S-Adenosyl-L-methionine + Cobalt-precorrin 7 -> CO2 + S-Adenosyl-homocysteine + Cobalt-precorrin 8  (cytosol)
   Genes: bin7.fa_assembly.RAST.CDS.775

14. ATP:cobinamide Cobeta-adenosyltransferase, EC 2.5.1.17
   ATP + H+ + Cobinamide -> Triphosphate + Adenosyl cobinamide  (cytosol)

15. Adenosyl cobinamide kinase, EC 2.7.1.156
   Adenosyl cobinamide + ATP -> Adenosyl cobinamide phosphate + ADP + H+  (cytosol)

16. Adenosyl cobinamide phosphate guanyltransferase, EC 2.7.7.62
   GTP + Adenosyl cobinamide phosphate -> Adenosylcobinamide-GDP + PPi + H+  (cytosol)

17. Adenosylcobalamin 5'-phosphate synthase, EC 2.7.8.26
   alpha-Ribazole + Adenosylcobinamide-GDP -> H+ + GMP + Calomide  (cytosol)

18. Nicotinate-nucleotide:dimethylbenzimidazole phospho-D-ribosyltransferase, EC 2.4.2.21
   Nicotinate ribonucleotide + Dimethylbenzimidazole -> H+ + Niacin + alpha-Ribazole 5'-phosphate  (cytosol)

19. alpha-ribazole 5-phosphate phosphatase, EC 3.1.3.73
   alpha-Ribazole 5'-phosphate + H2O -> alpha-Ribazole + Phosphate  (cytosol)

Genes: bin7.fa_assembly.RAST.CDS.260, bin7.fa_assembly.RAST.CDS.262, bin7.fa_assembly.RAST.CDS.262_mRNA, bin7.fa_assembly.RAST.CDS.1009, bin7.fa_assembly.RAST.CDS.1722, bin7.fa_assembly.RAST.CDS.1722_mRNA, bin7.fa_assembly.RAST.CDS.775